# Metabolic pathways - Serratia nematodiphila (part 4 of 10)
KEGG pathway snem01100
Organism: Serratia nematodiphila (Prokaryotes > Bacteria > Enterobacteria > Serratia)
Projected from a reference pathway through KEGG orthologs, so not all of it need apply to this organism.

## Pantothenate biosynthesis, valine/L-aspartate => pantothenate (module M00119, complete in this genome)
Step 3: 2-Dehydropantoate <=> (R)-Pantoate. (R)-Pantoate + NADP+ <=> 2-Dehydropantoate + NADPH + H+ (R02472, EC 1.1.1.169). Catalysed by 2-dehydropantoate 2-reductase: panE (NLX84_05035), NLX84_16155.
Step 4: New starting compound: L-Aspartate <=> beta-Alanine. L-Aspartate <=> beta-Alanine + CO2 (R00489, EC 4.1.1.11). Catalysed by aspartate 1-decarboxylase: panD (NLX84_20825).
Step 5: (R)-Pantoate + beta-Alanine <=> Pantothenate. ATP + (R)-Pantoate + beta-Alanine <=> AMP + Diphosphate + Pantothenate (R02473, EC 6.3.2.1). Catalysed by pantoate--beta-alanine ligase: panC (NLX84_20820).

## Coenzyme A biosynthesis, pantothenate => CoA (module M00120, complete in this genome)
Step 1: Pantothenate <=> D-4'-Phosphopantothenate. ATP + Pantothenate <=> ADP + D-4'-Phosphopantothenate (R03018, EC 2.7.1.33). Catalysed by type I pantothenate kinase: coaA (NLX84_01090).
Step 2: D-4'-Phosphopantothenate <=> (R)-4'-Phosphopantothenoyl-L-cysteine. CTP + D-4'-Phosphopantothenate + L-Cysteine <=> CMP + Diphosphate + (R)-4'-Phosphopantothenoyl-L-cysteine (R04231, EC 6.3.2.5). Catalysed by phosphopantothenoylcysteine decarboxylase / phosphopantothenate---cysteine ligase: coaBC (NLX84_24545).
Step 3: (R)-4'-Phosphopantothenoyl-L-cysteine <=> Pantetheine 4'-phosphate. (R)-4'-Phosphopantothenoyl-L-cysteine <=> Pantetheine 4'-phosphate + CO2 (R03269, EC 4.1.1.36). Catalysed by phosphopantothenoylcysteine decarboxylase / phosphopantothenate---cysteine ligase: coaBC.
Step 4: Pantetheine 4'-phosphate <=> Dephospho-CoA. ATP + Pantetheine 4'-phosphate <=> Diphosphate + Dephospho-CoA (R03035, EC 2.7.7.3). Catalysed by pantetheine-phosphate adenylyltransferase: coaD (NLX84_24520).
Step 5: Dephospho-CoA <=> CoA. ATP + Dephospho-CoA <=> ADP + CoA (R00130, EC 2.7.1.24). Catalysed by dephospho-CoA kinase: coaE (NLX84_03545).

## Biotin biosynthesis, pimeloyl-ACP/CoA => biotin (module M00123, complete in this genome)
Step 1: Pimeloyl-[acyl-carrier protein] <=> 8-Amino-7-oxononanoate. Pimeloyl-[acyl-carrier protein] + L-Alanine <=> 8-Amino-7-oxononanoate + Acyl-carrier protein + CO2 (R10124, EC 2.3.1.47). Catalysed by 8-amino-7-oxononanoate synthase: bioF (NLX84_06415).
Step 2: New starting compound: Pimeloyl-CoA <=> 8-Amino-7-oxononanoate. Pimeloyl-CoA + L-Alanine <=> 8-Amino-7-oxononanoate + CoA + CO2 (R03210, EC 2.3.1.47). Catalysed by 8-amino-7-oxononanoate synthase: bioF.
Step 3: 8-Amino-7-oxononanoate <=> 7,8-Diaminononanoate. S-Adenosyl-L-methionine + 8-Amino-7-oxononanoate <=> S-Adenosyl-4-methylthio-2-oxobutanoate + 7,8-Diaminononanoate (R03231, EC 2.6.1.62). Catalysed by adenosylmethionine---8-amino-7-oxononanoate aminotransferase: bioA (NLX84_06405).
Step 4: 7,8-Diaminononanoate <=> Dethiobiotin. ATP + 7,8-Diaminononanoate + CO2 <=> ADP + Orthophosphate + Dethiobiotin (R03182, EC 6.3.3.3). Catalysed by dethiobiotin synthetase: bioD (NLX84_06425), bioD (NLX84_11600).
Step 5: Dethiobiotin <=> Biotin. Dethiobiotin + Sulfur donor + 2 S-Adenosyl-L-methionine + 2 e- + 2 H+ <=> Biotin + 2 L-Methionine + 2 5'-Deoxyadenosine (R01078, EC 2.8.1.6). Catalysed by biotin synthase: bioB (NLX84_06410).

## Arginine succinyltransferase pathway, arginine => glutamate (module M00879, complete in this genome)
Step 1: L-Arginine <=> N2-Succinyl-L-arginine. Succinyl-CoA + L-Arginine <=> CoA + N2-Succinyl-L-arginine (R00832, EC 2.3.1.109). Catalysed by arginine N-succinyltransferase: astA (NLX84_14420).
Step 2: N2-Succinyl-L-arginine <=> N2-Succinyl-L-ornithine. N2-Succinyl-L-arginine + 2 H2O <=> N2-Succinyl-L-ornithine + CO2 + 2 Ammonia (R04189, EC 3.5.3.23). Catalysed by succinylarginine dihydrolase: astB (NLX84_14410).
Step 3: N2-Succinyl-L-ornithine <=> N-Succinyl-L-glutamate 5-semialdehyde. N2-Succinyl-L-ornithine + 2-Oxoglutarate <=> N-Succinyl-L-glutamate 5-semialdehyde + L-Glutamate (R04217, EC 2.6.1.81). Catalysed by succinylornithine aminotransferase: NLX84_14425.
Step 4: N-Succinyl-L-glutamate 5-semialdehyde <=> N-Succinyl-L-glutamate. N-Succinyl-L-glutamate 5-semialdehyde + NAD+ + H2O <=> N-Succinyl-L-glutamate + NADH + H+ (R05049, EC 1.2.1.71). Catalysed by succinylglutamic semialdehyde dehydrogenase: astD (NLX84_14415).
Step 5: N-Succinyl-L-glutamate <=> L-Glutamate. N-Succinyl-L-glutamate + H2O <=> L-Glutamate + Succinate (R00411, EC 3.5.1.96). Catalysed by succinylglutamate desuccinylase: astE (NLX84_14405).

## Molybdenum cofactor biosynthesis, GTP => molybdenum cofactor (module M00880, complete in this genome)
Step 1: GTP <=> (8S)-3',8-Cyclo-7,8-dihydroguanosine 5'-triphosphate. GTP + S-Adenosyl-L-methionine + Reduced acceptor <=> (8S)-3',8-Cyclo-7,8-dihydroguanosine 5'-triphosphate + 5'-Deoxyadenosine + L-Methionine + Acceptor (R09394, EC 4.1.99.22). Catalysed by GTP 3',8-cyclase: moaA (NLX84_06450).
Step 2: (8S)-3',8-Cyclo-7,8-dihydroguanosine 5'-triphosphate <=> Precursor Z. (8S)-3',8-Cyclo-7,8-dihydroguanosine 5'-triphosphate + H2O <=> Precursor Z + Diphosphate (R11372, EC 4.6.1.17). Catalysed by cyclic pyranopterin monophosphate synthase: moaC (NLX84_06460).
Step 3: Precursor Z <=> Molybdopterin. Precursor Z + 2 Thiocarboxy-[sulfur-carrier protein] <=> Molybdopterin + 2 Sulfur-carrier protein (R09395, EC 2.8.1.12). Catalysed by molybdopterin synthase catalytic subunit: moaE (NLX84_06470).
Step 4: Molybdopterin <=> Adenylated molybdopterin. ATP + Molybdopterin <=> Diphosphate + Adenylated molybdopterin (R09726, EC 2.7.7.75). Catalysed by molybdopterin adenylyltransferase: moaB (NLX84_06455); molybdopterin adenylyltransferase: mog (NLX84_03145).
Step 5: Adenylated molybdopterin <=> Molybdoenzyme molybdenum cofactor. Adenylated molybdopterin + Molybdate <=> Molybdoenzyme molybdenum cofactor + AMP + H2O (R09735, EC 2.10.1.1). Catalysed by molybdopterin molybdotransferase: moeA (NLX84_07670).

## Methionine degradation (module M00035, complete in this genome)
Step 1: L-Methionine <=> S-Adenosyl-L-methionine. Orthophosphate + Diphosphate + S-Adenosyl-L-methionine <=> ATP + L-Methionine + H2O (R00177, EC 2.5.1.6). Catalysed by S-adenosylmethionine synthetase: metK (NLX84_20735).
Step 2: S-Adenosyl-L-methionine <=> S-Adenosyl-L-homocysteine. S-Adenosyl-L-methionine + DNA cytosine <=> S-Adenosyl-L-homocysteine + 5-Methylcytosine in DNA (R04858, EC 2.1.1.37). Catalysed by DNA (cytosine-5)-methyltransferase 1: NLX84_09825.
Step 3: S-Adenosyl-L-homocysteine <=> L-Homocysteine. S-Adenosyl-L-homocysteine + H2O <=> Adenosine + L-Homocysteine (R00192, EC 3.13.2.1). Catalysed by adenosylhomocysteinase: NLX84_06625.
Step 4: L-Serine + L-Homocysteine <=> L-Cystathionine. L-Serine + L-Homocysteine <=> L-Cystathionine + H2O (R01290, EC 4.2.1.22). Catalysed by cystathionine beta-synthase: NLX84_08100.

## Assimilatory sulfate reduction, sulfate => H2S (module M00176, complete in this genome)
Step 1: Sulfate <=> Adenylyl sulfate. ATP + Sulfate <=> Diphosphate + Adenylyl sulfate (R00529, EC 2.7.7.4). Catalysed by sulfate adenylyltransferase subunit 1: cysN (NLX84_03735); sulfate adenylyltransferase subunit 2: cysD (NLX84_03730).
Step 2: Adenylyl sulfate <=> 3'-Phosphoadenylyl sulfate. ATP + Adenylyl sulfate <=> ADP + 3'-Phosphoadenylyl sulfate (R00509, EC 2.7.1.25). Catalysed by adenylylsulfate kinase: cysC (NLX84_03740).
Step 3: 3'-Phosphoadenylyl sulfate <=> Sulfite. Thioredoxin + 3'-Phosphoadenylyl sulfate <=> Thioredoxin disulfide + Sulfite + Adenosine 3',5'-bisphosphate (R02021, EC 1.8.4.8). Catalysed by phosphoadenosine phosphosulfate reductase: NLX84_03715.
Step 4: Sulfite <=> Hydrogen sulfide. Hydrogen sulfide + 3 NADP+ + 3 H2O <=> Sulfite + 3 NADPH + 3 H+ (R00858, EC 1.8.1.2). Catalysed by sulfite reductase (NADPH) flavoprotein alpha-component: cysJ (NLX84_03705); sulfite reductase (NADPH) hemoprotein beta-component: cysI (NLX84_03710).

## Glycine cleavage system (module M00621, complete in this genome)
Step 1: Glycine + Lipoylprotein <=> [Protein]-S8-aminomethyldihydrolipoyllysine + CO2 (R03425, EC 1.4.4.2). Catalysed by glycine cleavage system P protein (glycine dehydrogenase): gcvP (NLX84_20400).
Step 2: [Protein]-S8-aminomethyldihydrolipoyllysine + Tetrahydrofolate <=> Dihydrolipoylprotein + 5,10-Methylenetetrahydrofolate + Ammonia (R04125, EC 2.1.2.10). Catalysed by glycine cleavage system T protein (aminomethyltransferase): gcvT (NLX84_20410).
Step 3: Dihydrolipoylprotein <=> Lipoylprotein. Dihydrolipoylprotein + NAD+ <=> Lipoylprotein + NADH + H+ (R03815, EC 1.8.1.4). Catalysed by dihydrolipoyl dehydrogenase: lpdA, NLX84_24205.
Step 4: From the substrate of step 2: Glycine + Tetrahydrofolate <=> Ammonia + 5,10-Methylenetetrahydrofolate. Glycine + Tetrahydrofolate + NAD+ <=> 5,10-Methylenetetrahydrofolate + Ammonia + CO2 + NADH + H+ (R01221, EC 1.4.1.27). Catalysed by glycine cleavage system P protein (glycine dehydrogenase): gcvP; dihydrolipoyl dehydrogenase: lpdA, NLX84_24205; glycine cleavage system T protein (aminomethyltransferase): gcvT; glycine cleavage system H protein: gcvH (NLX84_20405).

## Galactose degradation, Leloir pathway, galactose => alpha-D-glucose-1P (module M00632, complete in this genome)
Step 1: D-Galactose <=> alpha-D-Galactose (R10619, EC 5.1.3.3). Catalysed by aldose 1-epimerase: galM (NLX84_06290).
Step 2: alpha-D-Galactose <=> alpha-D-Galactose 1-phosphate. ATP + alpha-D-Galactose <=> ADP + alpha-D-Galactose 1-phosphate (R01092, EC 2.7.1.6). Catalysed by galactokinase: galK (NLX84_06295).
Step 3: alpha-D-Galactose 1-phosphate + UDP-glucose <=> UDP-alpha-D-galactose + D-Glucose 1-phosphate. UDP-glucose + alpha-D-Galactose 1-phosphate <=> D-Glucose 1-phosphate + UDP-alpha-D-galactose (R00955, EC 2.7.7.12). Catalysed by UDPglucose--hexose-1-phosphate uridylyltransferase: galT (NLX84_06300).
Step 4: UDP-alpha-D-galactose <=> UDP-glucose. UDP-glucose <=> UDP-alpha-D-galactose (R00291, EC 5.1.3.2). Catalysed by UDP-glucose 4-epimerase: galE (NLX84_07940).

## Catechol ortho-cleavage, catechol => 3-oxoadipate (module M00568, complete in this genome)
Step 1: Catechol <=> cis,cis-Muconate. Catechol + Oxygen <=> cis,cis-Muconate (R00817, EC 1.13.11.1). Catalysed by catechol 1,2-dioxygenase: catA (NLX84_15340).
Step 2: cis,cis-Muconate <=> (S)-5-Oxo-2,5-dihydrofuran-2-acetate (R06989, EC 5.5.1.1). Catalysed by muconate cycloisomerase: NLX84_15330.
Step 3: (S)-5-Oxo-2,5-dihydrofuran-2-acetate <=> 2-Oxo-2,3-dihydrofuran-5-acetate (R06990, EC 5.3.3.4). Catalysed by muconolactone D-isomerase: catC (NLX84_15335).
Step 4: 2-Oxo-2,3-dihydrofuran-5-acetate <=> 3-Oxoadipate. 2-Oxo-2,3-dihydrofuran-5-acetate + H2O <=> 3-Oxoadipate (R02991, EC 3.1.1.24). Catalysed by 3-oxoadipate enol-lactonase: pcaD (NLX84_15325).

## Leucine biosynthesis, 2-oxoisovalerate => 2-oxoisocaproate (module M00432, complete in this genome)
Step 1: 3-Methyl-2-oxobutanoic acid + Acetyl-CoA <=> alpha-Isopropylmalate. alpha-Isopropylmalate + CoA <=> Acetyl-CoA + 3-Methyl-2-oxobutanoic acid + H2O (R01213, EC 2.3.3.13). Catalysed by 2-isopropylmalate synthase: leuA (NLX84_03400), leuA (NLX84_09240).
Step 2: alpha-Isopropylmalate => (2R,3S)-3-Isopropylmalate. alpha-Isopropylmalate <=> 2-Isopropylmaleate + H2O (R03968, EC 4.2.1.33). Catalysed by 3-isopropylmalate/(R)-2-methylmalate dehydratase large subunit: leuC (NLX84_03390); 3-isopropylmalate/(R)-2-methylmalate dehydratase small subunit: leuD (NLX84_03385). Then: (2R,3S)-3-Isopropylmalate <=> 2-Isopropylmaleate + H2O (R04001, EC 4.2.1.33). Catalysed by 3-isopropylmalate/(R)-2-methylmalate dehydratase large subunit: leuC; 3-isopropylmalate/(R)-2-methylmalate dehydratase small subunit: leuD.
Step 3: (2R,3S)-3-Isopropylmalate <=> 4-Methyl-2-oxopentanoate. (2R,3S)-3-Isopropylmalate + NAD+ <=> (2S)-2-Isopropyl-3-oxosuccinate + NADH + H+ (R04426, EC 1.1.1.85). Catalysed by 3-isopropylmalate dehydrogenase: leuB (NLX84_03395). Then: 4-Methyl-2-oxopentanoate + CO2 <=> (2S)-2-Isopropyl-3-oxosuccinate (R01652). Non-enzymatic.

## Pyruvate oxidation, pyruvate => acetyl-CoA (module M00307, complete in this genome)
Step 1: Pyruvate + Thiamin diphosphate => 2-(alpha-Hydroxyethyl)thiamine diphosphate. Pyruvate + Thiamin diphosphate <=> 2-(alpha-Hydroxyethyl)thiamine diphosphate + CO2 (R00014, EC 1.2.4.1, 2.2.1.6). Catalysed by pyruvate dehydrogenase E1 component: aceE (NLX84_20900); acetolactate synthase I/II/III large subunit: ilvB, ilvI, NLX84_17065, alsS, NLX84_20645, ilvG; acetolactate synthase I/III small subunit: ilvN; acetolactate synthase II small subunit: ilvM.
Step 2: 2-(alpha-Hydroxyethyl)thiamine diphosphate + Enzyme N6-(lipoyl)lysine <=> [Dihydrolipoyllysine-residue acetyltransferase] S-acetyldihydrolipoyllysine + Thiamin diphosphate (R03270, EC 1.2.4.1). Catalysed by pyruvate dehydrogenase E1 component: aceE.
Step 3: [Dihydrolipoyllysine-residue acetyltransferase] S-acetyldihydrolipoyllysine => Acetyl-CoA + Enzyme N6-(dihydrolipoyl)lysine. Acetyl-CoA + Enzyme N6-(dihydrolipoyl)lysine <=> CoA + [Dihydrolipoyllysine-residue acetyltransferase] S-acetyldihydrolipoyllysine (R02569, EC 2.3.1.12). Catalysed by pyruvate dehydrogenase E2 component (dihydrolipoyllysine-residue acetyltransferase): aceF (NLX84_20895).
Alternative to steps 1-3: Pyruvate <=> Acetyl-CoA. Pyruvate + CoA + NAD+ <=> Acetyl-CoA + CO2 + NADH + H+ (R00209, EC 1.2.1.104). Catalysed by pyruvate dehydrogenase E1 component: aceE; dihydrolipoyl dehydrogenase: lpdA, NLX84_24205; pyruvate dehydrogenase E2 component (dihydrolipoyllysine-residue acetyltransferase): aceF. Alternatively: 2 Reduced ferredoxin + Acetyl-CoA + CO2 + 2 H+ <=> 2 Oxidized ferredoxin + Pyruvate + CoA (R01196, EC 1.2.7.1). Catalysed by pyruvate-ferredoxin/flavodoxin oxidoreductase: nifJ (NLX84_13110). Alternatively: Pyruvate + CoA + Oxidized flavodoxin <=> Acetyl-CoA + CO2 + Reduced flavodoxin (R10866, EC 1.2.8.1). Catalysed by pyruvate-ferredoxin/flavodoxin oxidoreductase: nifJ.
Step 4: Enzyme N6-(dihydrolipoyl)lysine <=> Enzyme N6-(lipoyl)lysine. Reaction R07618 (lpdA, NLX84_24205), as in step 6 of module M00009.

## Glycogen biosynthesis, glucose-1P => glycogen/starch (module M00854, complete in this genome)
Step 1: D-Glucose 1-phosphate <=> UDP-glucose. UTP + D-Glucose 1-phosphate <=> Diphosphate + UDP-glucose (R00289, EC 2.7.7.9). Catalysed by UTP--glucose-1-phosphate uridylyltransferase: galU (NLX84_07840), galU (NLX84_13705).
Step 2: UDP-glucose <=> Amylose. Reaction R00292. No gene is listed for this step.
Step 3: From the substrate of step 1: D-Glucose 1-phosphate <=> ADP-glucose. ATP + D-Glucose 1-phosphate <=> Diphosphate + ADP-glucose (R00948, EC 2.7.7.27). Catalysed by glucose-1-phosphate adenylyltransferase: glgC (NLX84_23580).
Step 4: ADP-glucose <=> Amylose. ADP-glucose + Amylose <=> ADP + Amylose (R02421, EC 2.4.1.21). Catalysed by starch synthase: glgA (NLX84_23575).
Step 5: Amylose <=> Starch (R02110, EC 2.4.1.18). Catalysed by 1,4-alpha-glucan branching enzyme: glgB (NLX84_23590).

## Lipoic acid biosynthesis, plants and bacteria, octanoyl-ACP => dihydrolipoyl-E2/H (module M00881, complete in this genome)
Step 1: Octanoyl-[acp] <=> [Lipoyl-carrier protein E2]-N6-octanoyl-L-lysine. Octanoyl-[acp] + Lipoyl-carrier protein E2 <=> [Lipoyl-carrier protein E2]-N6-octanoyl-L-lysine + Acyl-carrier protein (R12427, EC 2.3.1.181). Catalysed by lipoyl(octanoyl) transferase: lipB (NLX84_05750).
Step 2: [Lipoyl-carrier protein E2]-N6-octanoyl-L-lysine <=> Enzyme N6-(dihydrolipoyl)lysine. [Lipoyl-carrier protein E2]-N6-octanoyl-L-lysine + [Fe-S] cluster scaffold protein carrying a [4Fe-4S]2+ cluster + 2 S-Adenosyl-L-methionine + 2 Reduced [2Fe-2S] ferredoxin + 8 H+ <=> Enzyme N6-(dihydrolipoyl)lysine + [Fe-S] cluster scaffold protein + 2 Hydrogen sulfide + 4 Fe2+ + 2 L-Methionine + 2 5'-Deoxyadenosine + 2 Oxidized [2Fe-2S] ferredoxin (R12423, EC 2.8.1.8). Catalysed by lipoyl synthase: lipA (NLX84_05745).
Step 3: From the substrate of step 1: Octanoyl-[acp] <=> [Glycine cleavage system H]-N6-octanoyl-L-lysine. Octanoyl-[acp] + Glycine cleavage system H <=> [Glycine cleavage system H]-N6-octanoyl-L-lysine + Acyl-carrier protein (R12428, EC 2.3.1.181). Catalysed by lipoyl(octanoyl) transferase: lipB.
Step 4: [Glycine cleavage system H]-N6-octanoyl-L-lysine <=> Dihydrolipoylprotein. [Glycine cleavage system H]-N6-octanoyl-L-lysine + [Fe-S] cluster scaffold protein carrying a [4Fe-4S]2+ cluster + 2 S-Adenosyl-L-methionine + 2 Reduced [2Fe-2S] ferredoxin + 8 H+ <=> Dihydrolipoylprotein + [Fe-S] cluster scaffold protein + 2 Hydrogen sulfide + 4 Fe2+ + 2 L-Methionine + 2 5'-Deoxyadenosine + 2 Oxidized [2Fe-2S] ferredoxin (R12424, EC 2.8.1.8). Catalysed by lipoyl synthase: lipA.

## Hydroxyproline degradation, trans-4-hydroxy-L-proline => 2-oxoglutarate (module M00948, complete in this genome)
Step 1: Hydroxyproline <=> cis-4-Hydroxy-D-proline (R03296, EC 5.1.1.8). Catalysed by 4-hydroxyproline epimerase: NLX84_09040.
Step 2: cis-4-Hydroxy-D-proline <=> 1-Pyrroline-4-hydroxy-2-carboxylate. cis-4-Hydroxy-D-proline + Acceptor <=> 1-Pyrroline-4-hydroxy-2-carboxylate + Reduced acceptor (R11428, EC 1.5.99.-). Catalysed by D-hydroxyproline dehydrogenase subunit beta: NLX84_09045; D-hydroxyproline dehydrogenase subunit alpha: NLX84_09055; D-hydroxyproline dehydrogenase subunit gamma: NLX84_09050.
Step 3: 1-Pyrroline-4-hydroxy-2-carboxylate <=> 2,5-Dioxopentanoate. 1-Pyrroline-4-hydroxy-2-carboxylate + H2O <=> 2,5-Dioxopentanoate + Ammonia (R02280, EC 3.5.4.22). Catalysed by 1-pyrroline-4-hydroxy-2-carboxylate deaminase: NLX84_09025.
Step 4: 2,5-Dioxopentanoate <=> 2-Oxoglutarate. 2,5-Dioxopentanoate + NADP+ + H2O <=> 2-Oxoglutarate + NADPH + H+ (R00264, EC 1.2.1.26). Catalysed by 2,5-dioxopentanoate dehydrogenase: NLX84_09020.

## Thiamine salvage pathway, HMP/HET => TMP (module M00899, complete in this genome)
Step 1: 5-(2-Hydroxyethyl)-4-methylthiazole <=> 4-Methyl-5-(2-phosphooxyethyl)thiazole. ATP + 5-(2-Hydroxyethyl)-4-methylthiazole <=> ADP + 4-Methyl-5-(2-phosphooxyethyl)thiazole (R04448, EC 2.7.1.50). Catalysed by hydroxyethylthiazole kinase: thiM (NLX84_18490).
Step 2: New starting compound: 4-Amino-5-hydroxymethyl-2-methylpyrimidine <=> 4-Amino-2-methyl-5-(phosphooxymethyl)pyrimidine. ATP + 4-Amino-5-hydroxymethyl-2-methylpyrimidine <=> ADP + 4-Amino-2-methyl-5-(phosphooxymethyl)pyrimidine (R03471, EC 2.7.1.49). Catalysed by hydroxymethylpyrimidine/phosphomethylpyrimidine kinase: thiD.
Step 3: 4-Amino-2-methyl-5-(phosphooxymethyl)pyrimidine <=> 4-Amino-5-hydroxymethyl-2-methylpyrimidine diphosphate. Reaction R04509 (thiD), as in step 7 of module M00127.
Step 4: 4-Amino-5-hydroxymethyl-2-methylpyrimidine diphosphate + 4-Methyl-5-(2-phosphooxyethyl)thiazole <=> Thiamin monophosphate. 4-Amino-5-hydroxymethyl-2-methylpyrimidine diphosphate + 4-Methyl-5-(2-phosphooxyethyl)thiazole <=> Diphosphate + Thiamin monophosphate (R03223, EC 2.5.1.3). Catalysed by thiamine-phosphate pyrophosphorylase: thiE.

## dTDP-D-Fuc4NAc biosynthesis, Glc-1P => dTDP-D-Fuc4NAc (module M01025, complete in this genome)
Step 1: D-Glucose 1-phosphate <=> dTDP-glucose. dTTP + D-Glucose 1-phosphate <=> Diphosphate + dTDP-glucose (R02328, EC 2.7.7.24). Catalysed by glucose-1-phosphate thymidylyltransferase: rfbA (NLX84_00575), rfbA (NLX84_02465).
Step 2: dTDP-glucose <=> dTDP-4-oxo-6-deoxy-D-glucose. dTDP-glucose <=> dTDP-4-oxo-6-deoxy-D-glucose + H2O (R06513, EC 4.2.1.46). Catalysed by dTDP-glucose 4,6-dehydratase: rffG (NLX84_00570), rffG (NLX84_02460).
Step 3: dTDP-4-oxo-6-deoxy-D-glucose <=> dTDP-4-amino-4,6-dideoxy-D-galactose. dTDP-4-amino-4,6-dideoxy-D-galactose + 2-Oxoglutarate <=> dTDP-4-oxo-6-deoxy-D-glucose + L-Glutamate (R04438, EC 2.6.1.59). Catalysed by dTDP-4-amino-4,6-dideoxygalactose transaminase: rffA (NLX84_00585), rffA (NLX84_02475).
Step 4: dTDP-4-amino-4,6-dideoxy-D-galactose <=> dTDP-4-acetamido-4,6-dideoxy-alpha-D-galactose. Acetyl-CoA + dTDP-4-amino-4,6-dideoxy-D-galactose <=> CoA + dTDP-4-acetamido-4,6-dideoxy-alpha-D-galactose (R10142, EC 2.3.1.210). Catalysed by dTDP-4-amino-4,6-dideoxy-D-galactose acyltransferase: rffC (NLX84_00580).

## Phenylalanine biosynthesis, chorismate => phenylpyruvate => phenylalanine (module M00024, complete in this genome)
Step 1: Chorismate <=> Prephenate (R01715, EC 5.4.99.5). Catalysed by chorismate mutase: NLX84_10555; chorismate mutase / prephenate dehydratase: pheA (NLX84_03995); chorismate mutase / prephenate dehydrogenase: tyrA (NLX84_03990).
Step 2: Prephenate <=> Phenylpyruvate. Prephenate <=> Phenylpyruvate + H2O + CO2 (R01373, EC 4.2.1.51, 4.2.1.91). Catalysed by cyclohexadienyl dehydratase: NLX84_22610; chorismate mutase / prephenate dehydratase: pheA.
Step 3: Phenylpyruvate <=> L-Phenylalanine. L-Phenylalanine + 2-Oxoglutarate <=> Phenylpyruvate + L-Glutamate (R00694, EC 2.6.1.1, 2.6.1.57, 2.6.1.9). Catalysed by aspartate aminotransferase: NLX84_08615; histidinol-phosphate aminotransferase: hisC; aromatic-amino-acid transaminase: NLX84_15590, NLX84_22600.

## Tyrosine biosynthesis, chorismate => HPP => tyrosine (module M00025, complete in this genome)
Step 1: Chorismate <=> Prephenate. Reaction R01715 (NLX84_10555, pheA, tyrA), as in step 1 of module M00024.
Step 2: Prephenate <=> 3-(4-Hydroxyphenyl)pyruvate. Prephenate + NAD+ <=> 3-(4-Hydroxyphenyl)pyruvate + CO2 + NADH + H+ (R01728, EC 1.3.1.12). Catalysed by chorismate mutase / prephenate dehydrogenase: tyrA.
Step 3: 3-(4-Hydroxyphenyl)pyruvate <=> L-Tyrosine. L-Tyrosine + 2-Oxoglutarate <=> 3-(4-Hydroxyphenyl)pyruvate + L-Glutamate (R00734, EC 2.6.1.1, 2.6.1.57, 2.6.1.9). Catalysed by aspartate aminotransferase: NLX84_08615; histidinol-phosphate aminotransferase: hisC; aromatic-amino-acid transaminase: NLX84_15590, NLX84_22600.

## Proline biosynthesis, glutamate => proline (module M00015, complete in this genome)
Step 1: L-Glutamate <=> L-Glutamyl 5-phosphate. ATP + L-Glutamate <=> ADP + L-Glutamyl 5-phosphate (R00239, EC 2.7.2.11). Catalysed by glutamate 5-kinase: proB (NLX84_04310).
Step 2: L-Glutamyl 5-phosphate <=> L-Glutamate 5-semialdehyde. L-Glutamate 5-semialdehyde + Orthophosphate + NADP+ <=> L-Glutamyl 5-phosphate + NADPH + H+ (R03313, EC 1.2.1.41). Catalysed by glutamate-5-semialdehyde dehydrogenase: proA (NLX84_04315).
Step 3: L-Glutamate 5-semialdehyde <=> (S)-1-Pyrroline-5-carboxylate. L-Glutamate 5-semialdehyde <=> (S)-1-Pyrroline-5-carboxylate + H2O (R03314). Non-enzymatic.
Step 4: (S)-1-Pyrroline-5-carboxylate <=> L-Proline. L-Proline + NADP+ <=> (S)-1-Pyrroline-5-carboxylate + NADPH + H+ (R01251, EC 1.5.1.2). Catalysed by pyrroline-5-carboxylate reductase: proC (NLX84_20995).

## Betaine biosynthesis, choline => betaine (module M00555, complete in this genome)
Step 1: Choline <=> Betaine aldehyde. Choline + Acceptor <=> Betaine aldehyde + Reduced acceptor (R01025, EC 1.1.99.1). Catalysed by choline dehydrogenase: betA (NLX84_07540).
Step 2: Betaine aldehyde <=> Betaine. Betaine aldehyde + NAD+ + H2O <=> Betaine + NADH + 2 H+ (R02565, EC 1.2.1.8). Catalysed by betaine-aldehyde dehydrogenase: betB (NLX84_07535). Alternatively: Betaine aldehyde + NADP+ + H2O <=> Betaine + NADPH + 2 H+ (R02566, EC 1.2.1.8). Catalysed by betaine-aldehyde dehydrogenase: betB.

## Dissimilatory nitrate reduction, nitrate => ammonia (module M00530, complete in this genome)
Step 1: Nitrate <=> Nitrite. Nitrite + Acceptor + H2O <=> Nitrate + Reduced acceptor (R00798, EC 1.7.99.-). Catalysed by nitrate reductase / nitrite oxidoreductase, alpha subunit: NLX84_14545; nitrate reductase / nitrite oxidoreductase, beta subunit: narH (NLX84_14540); nitrate reductase gamma subunit: narI (NLX84_14530). Alternatively: Nitrate + Hydroquinone <=> Nitrite + Quinone + H2O (R09497, EC 1.7.5.1). Catalysed by nitrate reductase / nitrite oxidoreductase, alpha subunit: NLX84_14545; nitrate reductase / nitrite oxidoreductase, beta subunit: narH; nitrate reductase gamma subunit: narI.
Step 2: Nitrite <=> Ammonia. Ammonia + 3 NAD+ + 2 H2O <=> Nitrite + 3 NADH + 3 H+ (R00787, EC 1.7.1.15). Catalysed by nitrite reductase (NADH) large subunit: nirB (NLX84_23345); nitrite reductase (NADH) small subunit: nirD (NLX84_23350).

## Arginine biosynthesis, ornithine => arginine (module M00844, complete in this genome)
Step 1: Carbamoyl phosphate + L-Ornithine <=> L-Citrulline. Carbamoyl phosphate + L-Ornithine <=> Orthophosphate + L-Citrulline (R01398, EC 2.1.3.3). Catalysed by ornithine carbamoyltransferase: argF (NLX84_02235).
Step 2: L-Citrulline + L-Aspartate <=> N-(L-Arginino)succinate. ATP + L-Citrulline + L-Aspartate <=> AMP + Diphosphate + N-(L-Arginino)succinate (R01954, EC 6.3.4.5). Catalysed by argininosuccinate synthase: NLX84_24220.
Step 3: N-(L-Arginino)succinate <=> L-Arginine + Fumarate. N-(L-Arginino)succinate <=> Fumarate + L-Arginine (R01086, EC 4.3.2.1). Catalysed by argininosuccinate lyase: argH (NLX84_24215).

## GDP-Man biosynthesis, Fru-6P => GDP-Man (module M01000, complete in this genome)
Step 1: D-Fructose 6-phosphate <=> D-Mannose 6-phosphate. D-Mannose 6-phosphate <=> D-Fructose 6-phosphate (R00772, EC 5.3.1.8). Catalysed by mannose-6-phosphate isomerase: manA (NLX84_11535).
Step 2: D-Mannose 6-phosphate <=> D-Mannose 1-phosphate (R01818, EC 5.4.2.8). Catalysed by phosphomannomutase: cpsG (NLX84_07935).
Step 3: D-Mannose 1-phosphate <=> GDP-mannose. GTP + D-Mannose 1-phosphate <=> Diphosphate + GDP-mannose (R00885, EC 2.7.7.13). Catalysed by mannose-1-phosphate guanylyltransferase: NLX84_07930, NLX84_07945.

## Cysteine biosynthesis, serine => cysteine (module M00021, complete in this genome)
Step 1: L-Serine <=> O-Acetyl-L-serine. L-Serine + Acetyl-CoA <=> O-Acetyl-L-serine + CoA (R00586, EC 2.3.1.30). Catalysed by serine O-acetyltransferase: NLX84_10185, cysE (NLX84_24400).
Step 2: O-Acetyl-L-serine + Hydrogen sulfide <=> L-Cysteine. O-Acetyl-L-serine + Hydrogen sulfide <=> L-Cysteine + Acetate (R00897, EC 2.5.1.47). Catalysed by cysteine synthase: cysK (NLX84_17900).

## C10-C20 isoprenoid biosynthesis, bacteria (module M00364, complete in this genome)
Step 1: Dimethylallyl diphosphate + Isopentenyl diphosphate <=> Geranyl diphosphate. Dimethylallyl diphosphate + Isopentenyl diphosphate <=> Diphosphate + Geranyl diphosphate (R01658, EC 2.5.1.1). Catalysed by farnesyl diphosphate synthase: ispA (NLX84_05005).
Step 2: Geranyl diphosphate + Isopentenyl diphosphate <=> trans,trans-Farnesyl diphosphate. Geranyl diphosphate + Isopentenyl diphosphate <=> Diphosphate + trans,trans-Farnesyl diphosphate (R02003, EC 2.5.1.10). Catalysed by farnesyl diphosphate synthase: ispA.
Step 3: trans,trans-Farnesyl diphosphate + Isopentenyl diphosphate <=> Geranylgeranyl diphosphate. Reaction R02061. No gene is listed for this step.

## Glutathione biosynthesis, glutamate => glutathione (module M00118, complete in this genome)
Step 1: L-Glutamate <=> gamma-L-Glutamyl-L-cysteine. ATP + L-Glutamate + L-Cysteine <=> ADP + Orthophosphate + gamma-L-Glutamyl-L-cysteine (R00894, EC 6.3.2.2). Catalysed by glutamate---cysteine ligase: gshA (NLX84_03920); glutamate---cysteine ligase / carboxylate-amine ligase: NLX84_15380.
Step 2: gamma-L-Glutamyl-L-cysteine <=> Glutathione. ATP + gamma-L-Glutamyl-L-cysteine + Glycine <=> ADP + Orthophosphate + Glutathione (R00497, EC 6.3.2.3). Catalysed by glutathione synthase: gshB (NLX84_20970).

## Phosphate acetyltransferase-acetate kinase pathway, acetyl-CoA => acetate (module M00579, complete in this genome)
Step 1: Acetyl-CoA <=> Acetyl phosphate. Acetyl-CoA + Orthophosphate <=> CoA + Acetyl phosphate (R00230, EC 2.3.1.8). Catalysed by phosphate acetyltransferase: pta (NLX84_17180).
Step 2: Acetyl phosphate <=> Acetate. ATP + Acetate <=> ADP + Acetyl phosphate (R00315, EC 2.7.2.1). Catalysed by acetate kinase: ackA (NLX84_17175).

## Glycogen degradation, glycogen => glucose-6P (module M00855, complete in this genome)
Step 1: Starch <=> D-Glucose 1-phosphate. Starch + Orthophosphate <=> Amylose + D-Glucose 1-phosphate (R02111, EC 2.4.1.1). Catalysed by glycogen phosphorylase: malP (NLX84_23540); 4-alpha-glucanotransferase: malQ (NLX84_23535); glycogen debranching enzyme: glgX (NLX84_23585).
Step 2: D-Glucose 1-phosphate <=> D-Glucose 6-phosphate (R08639, EC 5.4.2.2). Catalysed by phosphoglucomutase: pgm (NLX84_05990).

## Proline degradation, proline => glutamate (module M00970, complete in this genome)
Step 1: L-Proline <=> (S)-1-Pyrroline-5-carboxylate. L-Proline + Quinone <=> (S)-1-Pyrroline-5-carboxylate + Hydroquinone (R01253, EC 1.5.5.2). Catalysed by RHH-type transcriptional regulator, proline utilization regulon repressor / proline dehydrogenase / delta 1-pyrroline-5-carboxylate dehydrogenase: putA (NLX84_14725).
Step 2: (S)-1-Pyrroline-5-carboxylate <=> L-Glutamate 5-semialdehyde. L-Glutamate 5-semialdehyde <=> (S)-1-Pyrroline-5-carboxylate + H2O (R03314). Non-enzymatic.
Step 3: L-Glutamate 5-semialdehyde <=> L-Glutamate. L-Glutamate 5-semialdehyde + NADP+ + H2O <=> L-Glutamate + NADPH + H+ (R13148, EC 1.2.1.88). Catalysed by RHH-type transcriptional regulator, proline utilization regulon repressor / proline dehydrogenase / delta 1-pyrroline-5-carboxylate dehydrogenase: putA.

## UDP-ManNAcA biosynthesis, UDP-GlcNAc => UDP-ManNAcA (module M01014, complete in this genome)
Step 1: UDP-N-acetyl-alpha-D-glucosamine <=> UDP-N-acetyl-D-mannosamine (R00420, EC 5.1.3.14). Catalysed by UDP-N-acetylglucosamine 2-epimerase (non-hydrolysing): wecB (NLX84_00560).
Step 2: UDP-N-acetyl-D-mannosamine <=> UDP-N-acetyl-D-mannosaminouronate. UDP-N-acetyl-D-mannosamine + 2 NAD+ + H2O <=> UDP-N-acetyl-D-mannosaminouronate + 2 NADH + 2 H+ (R03317, EC 1.1.1.336). Catalysed by UDP-N-acetyl-D-mannosaminuronic acid dehydrogenase: wecC (NLX84_00565).

## Reductive pentose phosphate cycle (Calvin cycle) (module M00165, partly present)
Step 1: CO2 + D-Ribulose 1,5-bisphosphate <=> 3-Phospho-D-glycerate. Reaction R00024. No gene is listed for this step.
Step 2: 3-Phospho-D-glycerate <=> 3-Phospho-D-glyceroyl phosphate. Reaction R01512 (pgk), as in step 7 of module M00001.
Step 3: 3-Phospho-D-glyceroyl phosphate <=> D-Glyceraldehyde 3-phosphate. Reaction R01061 (gapA, gap), as in step 6 of module M00001.
Step 4: D-Glyceraldehyde 3-phosphate <=> Glycerone phosphate. Reaction R01015 (tpiA), as in step 5 of module M00001.
Step 5: D-Glyceraldehyde 3-phosphate + Glycerone phosphate <=> D-Fructose 1,6-bisphosphate. Reaction R01068 (fbaA, fbaB), as in step 4 of module M00001.
Step 6: D-Fructose 1,6-bisphosphate <=> D-Fructose 6-phosphate. Reaction R00762 (fbp), as in step 8 of module M00003.
Step 7: D-Fructose 6-phosphate + D-Glyceraldehyde 3-phosphate <=> D-Erythrose 4-phosphate + D-Xylulose 5-phosphate. Reaction R01067 (NLX84_13395, NLX84_13400, NLX84_17185, NLX84_17190, tkt), as in step 8 of module M00004.
